Arginine and proline metabolism in Parasphaerochaeta coccoides DSM 17374
Subsystem of KBase model GCF_000208385.1, a genome-scale metabolic model of Parasphaerochaeta coccoides DSM 17374. It holds 14 reactions and 9 genes.
The model file names no subsystems; reactions are grouped by the subsystem or pathway that their identifiers have in BiGG, VMH, KEGG or MetaCyc, so a group may be only a fragment of its pathway.

- 2-Oxoglutarate + N-Acetylornithine <=> L-Glutamate + 2-Acetamido-5-oxopentanoate in the cytosol. N2-Acetyl-L-ornithine:2-oxoglutarate aminotransferase (EC 2.6.1.11), encoded by SPICO_RS09030. KEGG R02283.
- ATP + L-Glutamate <=> ADP + L-Glutamyl 5-phosphate in the cytosol. ATP:L-glutamate 5-phosphotransferase (EC 2.7.2.11), encoded by SPICO_RS04740. KEGG R00239.
- NADPH + H+ + L-Glutamyl 5-phosphate => NADP + Phosphate + L-Glutamate5-semialdehyde in the cytosol. L-glutamate-5-semialdehyde:NADP+ 5-oxidoreductase (phosphorylating) (EC 1.2.1.41), encoded by SPICO_RS04745. KEGG R03313.
- L-Glutamate5-semialdehyde => H2O + H+ + 1-Pyrroline-5-carboxylate in the cytosol. L-glutamate 5-semialdehyde dehydratase (spontaneous), no gene assigned. KEGG R03314.
- NADP + L-Proline <=> NADPH + 2 H+ + 1-Pyrroline-5-carboxylate in the cytosol. L-Proline:NADP+ 5-oxidoreductase (EC 1.5.1.2), encoded by SPICO_RS04715. KEGG R01251.
- NAD + L-Proline <=> NADH + 2 H+ + 1-Pyrroline-5-carboxylate in the cytosol. L-Proline:NAD+ 5-oxidoreductase (EC 1.5.1.2), encoded by SPICO_RS04715. KEGG R01248.
- Acetyl-CoA + L-Glutamate => CoA + H+ + N-Acetyl-L-glutamate in the cytosol. Acetyl-CoA:L-glutamate N-acetyltransferase (EC 2.3.1.1), encoded by SPICO_RS09040. KEGG R00259.
- L-Glutamate + N-Acetylornithine <=> Ornithine + N-Acetyl-L-glutamate in the cytosol. N2-Acetyl-L-ornithine:L-glutamate N-acetyltransferase (EC 2.3.1.35), encoded by SPICO_RS09040. KEGG R02282.
- Ornithine + Carbamoylphosphate => Phosphate + H+ + Citrulline in the cytosol. Carbamoyl-phosphate:L-ornithine carbamoyltransferase (EC 2.1.3.3), encoded by SPICO_RS01135. KEGG R01398.
- Ornithine + H+ => CO2 + Putrescine in the cytosol. L-ornithine carboxy-lyase (putrescine-forming) (EC 4.1.1.17), no gene assigned. KEGG R00670.
- ATP + N-Acetyl-L-glutamate <=> ADP + n-acetylglutamyl-phosphate in the cytosol. ATP:N-acetyl-L-glutamate 5-phosphotransferase (EC 2.7.2.8), encoded by SPICO_RS09035. KEGG R02649.
- NADPH + H+ + n-acetylglutamyl-phosphate => NADP + Phosphate + 2-Acetamido-5-oxopentanoate in the cytosol. N-acetyl-L-glutamate-5-semialdehyde:NADP+ 5-oxidoreductase (phosphrylating) (EC 1.2.1.38), encoded by SPICO_RS09045. KEGG R03443.
- H2O + NADP + 4-Aminobutanal => NADPH + 2 H+ + GABA in the cytosol. 4-Aminobutyraldehyde:NAD+ oxidoreductase (EC 1.2.1.3), encoded by SPICO_RS04605. KEGG R01986.
- H2O + NAD + 4-Aminobutanal => NADH + 2 H+ + GABA in the cytosol. 4-aminobutanal:NAD+ 1-oxidoreductase (EC 1.2.1.-, 1.2.1.19, 1.2.1.3), encoded by SPICO_RS04605. KEGG R02549.

Genes: SPICO_RS04740, SPICO_RS09040, SPICO_RS09030, SPICO_RS09035, SPICO_RS04715, SPICO_RS04605, SPICO_RS04745, SPICO_RS09045, SPICO_RS01135